# Degradation of aromatic compounds - Methanochimaera problematica
KEGG pathway mefw01220
Organism: Methanochimaera problematica (Prokaryotes > Archaea > Methanobacteriota > Methanochimaera)
Genes are placed on KEGG's reference pathway by orthology. The organism may not use every step.
Only part of this genome's gene assignments is listed here.
Class: Pathway map

Reactions
- Phenol => 4-Hydroxybenzoate. 4-Hydroxybenzoate <=> Phenol + CO2 (R01238, EC 4.1.1.61). Catalysed by flavin prenyltransferase: F1737_03000.
- 1-Hydroxymethylnaphthalene => 1-Naphthaldehyde. 1-Hydroxymethylnaphthalene + NAD+ <=> 1-Naphthaldehyde + NADH + H+ (R06917, EC 1.1.1.1). Catalysed by alcohol dehydrogenase: F1737_05685.
- (2-Naphthyl)methanol => 2-Naphthaldehyde. (2-Naphthyl)methanol + NAD+ <=> 2-Naphthaldehyde + NADH + H+ (R06927, EC 1.1.1.1). Catalysed by alcohol dehydrogenase: F1737_05685.
